Amino Acid Metabolism in an organism or community that the file does not name
Subsystem of P3_B3 (Mvgnu/glyclact), a genome-scale metabolic model of an organism or community that the file does not name. It holds 24 reactions and 2 genes.
The model file names no subsystems; reactions are grouped by the subsystem or pathway that their identifiers have in BiGG, VMH, KEGG or MetaCyc, so a group may be only a fragment of its pathway.

1. Acetolactate synthase, EC 2.2.1.6
   (S)-2-Acetolactate + Thiamine diphosphate ⇌ Hydroxy ethyl Thiamin diphosphate + Pyruvate  (cytosol)
   Genes: KONNABIK_00815

2. Aminopeptidase
   Gly asn L + H2O ⇌ L-Asparagine + Glycine  (cytosol)
   Genes: KONNABIK_01413

3. Aminopeptidase
   Gly asp L + H2O ⇌ L-Aspartate + Glycine  (cytosol)
   Genes: KONNABIK_01413

4. Aminopeptidase
   Ala L asp L + H2O ⇌ L-Alanine + L-Aspartate  (cytosol)
   Genes: KONNABIK_01413

5. Aminopeptidase
   Ala-Gln + H2O ⇌ L-Alanine + L-Glutamine  (cytosol)
   Genes: KONNABIK_01413

6. Aminopeptidase
   H2O + H+ + Met L ala L C8H16N2O3S ⇌ L-Alanine + L-Methionine  (cytosol)
   Genes: KONNABIK_01413

7. Aminopeptidase
   Ala-L-Thr-L + H2O ⇌ L-Alanine + L-Threonine  (cytosol)
   Genes: KONNABIK_01413

8. Aminopeptidase
   L-alanylglycine + H2O ⇌ L-Alanine + Glycine  (cytosol)
   Genes: KONNABIK_01413

9. Aminopeptidase
   Ala L glu L + H2O ⇌ L-Alanine + L-Glutamate  (cytosol)
   Genes: KONNABIK_01413

10. Aminopeptidase
   Ala-Leu + H2O ⇌ L-Alanine + L-Leucine  (cytosol)
   Genes: KONNABIK_01413

11. Aminopeptidase
   Ala-His + H2O ⇌ L-Alanine + L-Histidine  (cytosol)
   Genes: KONNABIK_01413

12. Gly-Leu aminopeptidase
   Gly-Leu + H2O ⇌ Glycine + L-Leucine + H+  (cytosol)
   Genes: KONNABIK_01413

13. Aminopeptidase
   Gly-Gln + H2O ⇌ L-Glutamine + Glycine  (cytosol)
   Genes: KONNABIK_01413

14. Aminopeptidase
   Gly glu L + H2O ⇌ L-Glutamate + Glycine  (cytosol)
   Genes: KONNABIK_01413

15. Aminopeptidase
   Gly-Met + H2O ⇌ Glycine + L-Methionine  (cytosol)
   Genes: KONNABIK_01413

16. Gly-Cys aminopeptidase
   Gly-Cys + H2O ⇌ L-Cysteine + Glycine + H+  (cytosol)
   Genes: KONNABIK_01413

17. Gly-Phe aminopeptidase
   Gly-Phe + H2O ⇌ Glycine + L-Phenylalanine + H+  (cytosol)
   Genes: KONNABIK_01413

18. Gly-Try aminopeptidase
   Gly-Tyr + H2O ⇌ Glycine + L-Tyrosine + H+  (cytosol)
   Genes: KONNABIK_01413

19. Aminopeptidase
   Gly pro L C7H12N2O3 + H2O → Glycine + H+ + L-Proline  (cytosol)
   Genes: KONNABIK_01413

20. Aminopeptidase
   H2O + Proline-histidine-glutamine tripeptide → L-Glutamate + L-Histidine + L-Proline  (cytosol)
   Genes: KONNABIK_01413

21. Aminopeptidase
   H2O + Lysine-glutamine-glycine tripeptide → L-Glutamate + Glycine + L-Lysine  (cytosol)
   Genes: KONNABIK_01413

22. Aminopeptidase
   Glycine-glycine-glutamine tripeptide + H2O → L-Glutamine + 2 Glycine  (cytosol)
   Genes: KONNABIK_01413

23. Aminopeptidase
   H2O + Serine-glutamine-glycine tripeptide → L-Glutamate + Glycine + L-Serine  (cytosol)
   Genes: KONNABIK_01413

24. 3-phosphoshikimate 1-carboxyvinyltransferase
   Phosphoenolpyruvate + Shikimate 5-phosphate ⇌ 5-O-(1-Carboxyvinyl)-3-phosphoshikimate + Phosphate  (cytosol)